Thiamine metabolism in Lactiplantibacillus plantarum
Subsystem of Lactobacillus plantarum strain A3 (Tjmoutinho/Lactobacillus), a genome-scale metabolic model of Lactiplantibacillus plantarum. It holds 8 reactions and 7 genes.
The model file names no subsystems; reactions are grouped by the subsystem or pathway that their identifiers have in BiGG, VMH, KEGG or MetaCyc, so a group may be only a fragment of its pathway.

reaction | equation | compartment | EC | gene rule | PMID
ATP:thiamine diphosphotransferase | ATP + Thiamin <=> AMP + TPP + H+ | cytosol | 2.7.6.2 | 1590_._339_._peg_._271 | -
ATP:thiamin-phosphate phosphotransferase | ATP + H+ + Thiamine phosphate <=> ADP + TPP | cytosol | 2.7.4.16 | 1590_._339_._peg_._367 | -
Thiamin hydrolase | H2O + Thiamin => H+ + Toxopyrimidine + 4-Methyl-5--2-hydroxyethyl-thiazole | cytosol | 3.5.99.2 | 1590_._339_._peg_._675 | -
ATP:4-amino-5-hydroxymethyl-2-methylpyrimidine 5-phosphotransferase | ATP + Toxopyrimidine <=> ADP + H+ + 4-Amino-5-phosphomethyl-2-methylpyrimidine | cytosol | 2.7.1.49 | 1590_._339_._peg_._1783 | -
ATP:4-amino-2-methyl-5-phosphomethylpyrimidine phosphotransferase | ATP + H+ + 4-Amino-5-phosphomethyl-2-methylpyrimidine <=> ADP + 4-Amino-2-methyl-5-diphosphomethylpyrimidine | cytosol | 2.7.4.7 | 1590_._339_._peg_._1783 | -
2-methyl-4-amino-5-hydroxymethylpyrimidine-diphosphate:4-methyl-5-(2-phosphoethyl)-thiazole 2-methyl-4-aminopyridine-5-methenyltransferase | 4-Methyl-5--2-phosphoethyl-thiazole + 4-Amino-2-methyl-5-diphosphomethylpyrimidine <=> PPi + Thiamine phosphate | cytosol | 2.5.1.3 | 1590_._339_._peg_._1784 | -
ATP:4-methyl-5-(2-hydroxyethyl)-thiazole 2-phosphotransferase | ATP + 4-Methyl-5--2-hydroxyethyl-thiazole <=> ADP + H+ + 4-Methyl-5--2-phosphoethyl-thiazole | cytosol | 2.7.1.50 | 1590_._339_._peg_._1782 | -
1-Deoxy-D-xylulose-5-phosphate pyruvate-lyase (carboxylating) | Pyruvate + H+ + Glyceraldehyde3-phosphate => CO2 + 1-deoxy-D-xylulose5-phosphate | cytosol | 2.2.1.7 | 1590_._339_._peg_._2920 | -

Genes: 1590_._339_._peg_._1784, 1590_._339_._peg_._1783, 1590_._339_._peg_._271, 1590_._339_._peg_._675, 1590_._339_._peg_._2920, 1590_._339_._peg_._1782, 1590_._339_._peg_._367